# Cyanoamino acid metabolism - Pseudomonas sp. NS1(2017)
KEGG pathway psns00460
Organism: Pseudomonas sp. NS1(2017) (Prokaryotes > Bacteria > other Gammaproteobacteria > Pseudomonas)
Genes are placed on KEGG's reference pathway by orthology. The organism may not use every step.
Only part of this genome's gene assignments is listed here.
Class: Metabolism > Metabolism of other amino acids

Reactions:
  Formamide => Ammonia. Formamide + H2O <=> Formate + Ammonia (R00524, EC 3.5.1.49). Catalysed by formamidase: CI807_12030.
  alpha-Aminopropiononitrile => Alanine. alpha-Aminopropiononitrile + 2 H2O <=> Alanine + Ammonia (R03542, EC 3.5.5.1). Catalysed by nitrilase: CI807_20310.
  gamma-Amino-gamma-cyanobutanoate => Glutamate. gamma-Amino-gamma-cyanobutanoate + 2 H2O <=> Glutamate + Ammonia (R01887, EC 3.5.5.1). Catalysed by nitrilase: CI807_20310.
  L-Asparagine => L-Aspartate. L-Asparagine + H2O <=> L-Aspartate + Ammonia (R00485, EC 3.5.1.1). Catalysed by L-asparaginase: CI807_06025.
  3-Cyano-L-alanine => gamma-Glutamyl-beta-cyanoalanine. 3-Cyano-L-alanine + L-Glutamate <=> gamma-Glutamyl-beta-cyanoalanine + H2O (R03970, EC 2.3.2.2). Catalysed by gamma-glutamyltranspeptidase / glutathione hydrolase: ggt (CI807_10320), ggt (CI807_21150), CI807_26775.
  3-Aminopropiononitrile => gamma-Glutamyl-beta-aminopropiononitrile. 3-Aminopropiononitrile + L-Glutamate <=> gamma-Glutamyl-beta-aminopropiononitrile + H2O (R03971, EC 2.3.2.2). Catalysed by gamma-glutamyltranspeptidase / glutathione hydrolase: ggt, CI807_26775.
  Dhurrin => (S)-4-Hydroxymandelonitrile. Dhurrin + H2O <=> (S)-4-Hydroxymandelonitrile + beta-D-Glucose (R10035, EC 3.2.1.21). Catalysed by beta-glucosidase: CI807_13885.
  Glycine <=> L-Serine. 5,10-Methylenetetrahydrofolate + Glycine + H2O <=> Tetrahydrofolate + L-Serine (R00945, EC 2.1.2.1). Catalysed by glycine hydroxymethyltransferase: glyA (CI807_02085), glyA (CI807_03915).
  Prunasin => Mandelonitrile. Prunasin + H2O <=> Mandelonitrile + D-Glucose (R02558, EC 3.2.1.21). Catalysed by beta-glucosidase: CI807_13885.
  Amygdalin => Prunasin. Prunasin + D-Glucose <=> Amygdalin + H2O (R02985, EC 3.2.1.21). Catalysed by beta-glucosidase: CI807_13885.
  Lotaustralin => (2R)-2-Hydroxy-2-methylbutanenitrile. Lotaustralin + H2O <=> (2R)-2-Hydroxy-2-methylbutanenitrile + beta-D-Glucose (R10039, EC 3.2.1.21). Catalysed by beta-glucosidase: CI807_13885.
  Linamarin => Acetone cyanohydrin. Linamarin + H2O <=> Acetone cyanohydrin + beta-D-Glucose (R10040, EC 3.2.1.21). Catalysed by beta-glucosidase: CI807_13885.
